GCF_020709275.1 (pascalaldo/bigg_models_data): Nucleotide Metabolism
Organism: an organism or community that the file does not name
43 reactions and 14 genes.
The model file names no subsystems; reactions are grouped by the subsystem or pathway that their identifiers have in BiGG, VMH, KEGG or MetaCyc, so a group may be only a fragment of its pathway.

1. Adenylate kinase (Inorganic triphosphate) (ADK2), EC 2.7.4.3
   AMP + Inorganic triphosphate ⇌ ADP + Diphosphate  (cytosol)
   Genes: CLOINNGCF_020709275_17585

2. Adenylate kinase (Inorganic triphosphate) (ADK2_1)
   AMP + Inorganic triphosphate ⇌ ADP + Diphosphate  (cytosol)
   Genes: CLOINNGCF_020709275_17585

3. NCAIR synthetase and NCAIR mutase (AIRC4)
   5-amino-1-(5-phospho-D-ribosyl)imidazole + ATP + Bicarbonate → 5-amino-1-(5-phospho-D-ribosyl)imidazole-4-carboxylate + ADP + H+ + Phosphate  (cytosol)
   Genes: CLOINNGCF_020709275_03290

4. DTTP cytidine 5'-phosphotransferase (CDDTPP)
   Cytidine + DTTP ⇌ CMP + DTDP + H+  (cytosol)
   Genes: CLOINNGCF_020709275_05425

5. NAD kinase dTTP (NADKd)
   DTTP + Nicotinamide adenine dinucleotide ⇌ DTDP + Nicotinamide adenine dinucleotide phosphate + H+  (cytosol)
   Genes: CLOINNGCF_020709275_03510

6. CMP deaminase (CMPDAi), EC 3.5.4.12
   CMP + H2O + H+ → Ammonium + UMP  (cytosol)
   Genes: CLOINNGCF_020709275_16040

7. CTP synthase  NH3 (CTPS1), EC 6.3.4.2
   ATP + Ammonium + UTP → ADP + CTP + 2 H+ + Phosphate  (cytosol)
   Genes: CLOINNGCF_020709275_07520

8. Cytidine kinase (ATP) (CYTDK1_1)
   ATP + Cytidine → ADP + CMP + H+  (cytosol)
   Genes: CLOINNGCF_020709275_05425

9. Cytidine kinase (GTP) (CYTDK2_1)
   Cytidine + GTP → CMP + GDP + H+  (cytosol)
   Genes: CLOINNGCF_020709275_05425

10. Cytidylate kinase (dCMP,dGTP) (CYTK11_1)
   Cytidine + DGTP ⇌ CMP + DGDP + H+  (cytosol)
   Genes: CLOINNGCF_020709275_05425

11. DATP cytidine 5'-phosphotransferase (DACTPP)
   Cytidine + DATP → CMP + DADP + H+  (cytosol)
   Genes: CLOINNGCF_020709275_05425

12. DATP uridine 5'-phosphotransferase (DAUPP)
   DATP + Uridine → DADP + UMP + H+  (cytosol)
   Genes: CLOINNGCF_020709275_05425

13. DCTP cytidine 5'-phosphotransferase (DCPP)
   Cytidine + DCTP → CMP + DCDP + H+  (cytosol)
   Genes: CLOINNGCF_020709275_05425

14. DGTP uridine 5'-phosphotransferase (DGUPP)
   DGTP + Uridine → DGDP + UMP + H+  (cytosol)
   Genes: CLOINNGCF_020709275_05425

15. Dihydoorotic acid dehydrogenase NAD (DHORD6)
   (S)-Dihydroorotate + Nicotinamide adenine dinucleotide → H+ + Nicotinamide adenine dinucleotide - reduced + Orotate  (cytosol)
   Genes: CLOINNGCF_020709275_18120 and CLOINNGCF_020709275_18125

16. Deoxyribokinase (DRBK_1)
   ATP + Deoxyribose → 2-Deoxy-D-ribose 5-phosphate + ADP + H+  (cytosol)
   Genes: CLOINNGCF_020709275_18670

17. DTTP uridine 5'-phosphotransferase (DTUPP)
   DTTP + Uridine → DTDP + UMP + H+  (cytosol)
   Genes: CLOINNGCF_020709275_05425

18. DUTP cytidine 5'-phosphotransferase (DUCYTP)
   Cytidine + DUTP → CMP + DUDP + H+  (cytosol)
   Genes: CLOINNGCF_020709275_05425

19. Deoxyuridine phosphorylase (DURIPP_1)
   Deoxyuridine + Phosphate ⇌ 2-Deoxy-D-ribose 1-phosphate + Uracil  (cytosol)
   Genes: CLOINNGCF_020709275_07855 or CLOINNGCF_020709275_09995

20. Purine-nucleoside phosphorylase (Deoxyadenosine) (PUNP2_1)
   Deoxyadenosine + Phosphate ⇌ 2-Deoxy-D-ribose 1-phosphate + Adenine  (cytosol)
   Genes: CLOINNGCF_020709275_09995

21. Purine-nucleoside phosphorylase (Deoxyguanosine) (PUNP4_1)
   Deoxyguanosine + Phosphate ⇌ 2-Deoxy-D-ribose 1-phosphate + Guanine  (cytosol)
   Genes: CLOINNGCF_020709275_09995

22. Purine-nucleoside phosphorylase (Deoxyinosine) (PUNP6_1)
   Deoxyinosine + Phosphate ⇌ 2-Deoxy-D-ribose 1-phosphate + Hypoxanthine  (cytosol)
   Genes: CLOINNGCF_020709275_09995

23. Purine-nucleoside phosphorylase (Inosine) (PUNP5_1)
   Inosine + Phosphate ⇌ Hypoxanthine + Alpha-D-Ribose 1-phosphate  (cytosol)
   Genes: CLOINNGCF_020709275_09995

24. Purine-nucleoside phosphorylase (Adenosine) (PUNP1_1)
   Adenosine + Phosphate ⇌ Adenine + Alpha-D-Ribose 1-phosphate  (cytosol)
   Genes: CLOINNGCF_020709275_09995

25. Purine-nucleoside phosphorylase (Xanthosine) (PUNP7_1)
   Phosphate + Xanthosine ⇌ Alpha-D-Ribose 1-phosphate + Xanthine  (cytosol)
   Genes: CLOINNGCF_020709275_09995

26. Pyrimidine-nucleoside phosphorylase (cytosine) (PYNP1_1)
   Cytidine + Phosphate ⇌ Cytosine + Alpha-D-Ribose 1-phosphate  (cytosol)
   Genes: CLOINNGCF_020709275_07855

27. DUTP uridine 5'-phosphotransferase (DUUPP)
   DUTP + Uridine → DUDP + UMP + H+  (cytosol)
   Genes: CLOINNGCF_020709275_05425

28. 5-Methylcytosine aminohydrolase (MCSNAH), EC 3.5.4.1
   5-Methylcytosine + H2O + H+ → Ammonium + Thymine  (cytosol)
   Genes: CLOINNGCF_020709275_03540

29. Nucleoside triphosphate pyrophosphorylase (ditp) (NTPP10_1)
   DITP(4-) + H2O → DIMP C10H12N4O7P + Diphosphate + H+  (cytosol)
   Genes: CLOINNGCF_020709275_04870

30. Nucleoside triphosphate pyrophosphorylase (xtp) (NTPP11_1)
   H2O + XTP → Diphosphate + Xanthosine 5'-phosphate + H+  (cytosol)
   Genes: CLOINNGCF_020709275_04870

31. Nucleoside triphosphate pyrophosphorylase (dgtp) (NTPP1_1)
   DGTP + H2O → DGMP + Diphosphate + H+  (cytosol)
   Genes: CLOINNGCF_020709275_04870

32. Nucleoside triphosphate pyrophosphorylase (gtp) (NTPP2_1)
   GTP + H2O → GMP + Diphosphate + H+  (cytosol)
   Genes: CLOINNGCF_020709275_04870

33. Nucleoside triphosphate pyrophosphorylase (utp) (NTPP8_1)
   H2O + UTP → Diphosphate + UMP + H+  (cytosol)
   Genes: CLOINNGCF_020709275_04870

34. Nucleoside triphosphate pyrophosphorylase (itp) (NTPP9_1)
   H2O + ITP → IMP + Diphosphate + H+  (cytosol)
   Genes: CLOINNGCF_020709275_04870

35. Purine-nucleoside phosphorylase (Guanosine) (PUNP3_1)
   Guanosine + Phosphate → Guanine + Alpha-D-Ribose 1-phosphate  (cytosol)
   Genes: CLOINNGCF_020709275_09995

36. Pyrimidine-nucleoside phosphorylase (uracil) (PYNP2r_1)
   Phosphate + Uridine → Alpha-D-Ribose 1-phosphate + Uracil  (cytosol)
   Genes: CLOINNGCF_020709275_07855

37. UTP cytidine 5'-phosphotransferase (UCPP)
   Cytidine + UTP → CMP + UDP + H+  (cytosol)
   Genes: CLOINNGCF_020709275_05425

38. DCTP uridine 5'-phosphotransferase (UDCTPP)
   DCTP + Uridine → DCDP + UMP + H+  (cytosol)
   Genes: CLOINNGCF_020709275_05425

39. UTP uridine 5'-phosphotransferase (UDUPP)
   Uridine + UTP → UDP + UMP + H+  (cytosol)
   Genes: CLOINNGCF_020709275_05425

40. Uridine kinase (ATP:Uridine) (URIK1_1)
   ATP + Uridine → ADP + UMP + H+  (cytosol)
   Genes: CLOINNGCF_020709275_05425

41. Uridine kinase (GTP:Uridine) (URIK2_1)
   GTP + Uridine → GDP + UMP + H+  (cytosol)
   Genes: CLOINNGCF_020709275_05425

42. Uridine kinase (ITP:Uridine) (URIK3_1)
   ITP + Uridine → IDP + UMP + H+  (cytosol)
   Genes: CLOINNGCF_020709275_05425

43. ITP cytidine 5'-phosphotransferase (UUPP)
   Cytidine + ITP → CMP + IDP + H+  (cytosol)
   Genes: CLOINNGCF_020709275_07430

Genes: CLOINNGCF_020709275_17585, CLOINNGCF_020709275_03290, CLOINNGCF_020709275_05425, CLOINNGCF_020709275_16040, CLOINNGCF_020709275_07520, CLOINNGCF_020709275_18120, CLOINNGCF_020709275_18125, CLOINNGCF_020709275_18670, CLOINNGCF_020709275_07855, CLOINNGCF_020709275_09995, CLOINNGCF_020709275_03540, CLOINNGCF_020709275_03510, CLOINNGCF_020709275_04870, CLOINNGCF_020709275_07430